Biosynthesis of ansamycins in Leuconostoc citreum (strain KM20)
Subsystem of Path2Models BMID000000140754, a genome-scale metabolic model of Leuconostoc citreum (strain KM20). It holds 1 reaction and 1 gene.
The model assigns no subsystems; reactions are grouped by the KEGG pathway of their KEGG reaction, so a group may be only a fragment of its pathway. Arrows are two-way because the pipeline did not curate directions.

- sedoheptulose 7-phosphate(2-) + 1-deoxy-1-imino-D-erythrose 4-phosphate ⇌ 3-amino-3-deoxy-D-fructose 6-phosphate + D-ribose 5-phosphate in the intracellular. sedoheptulose-7-phosphate:D-glyceraldehyde-3-phosphate glycolaldehydetransferase (EC 2.2.1.-, 2.2.1.1), encoded by LCK_00696.